One subsystem of AGORA2 Campylobacter coli 132 6, a genome-scale metabolic model of Campylobacter coli 132 6, version 2.01: 3 reactions and 8 genes.

1. Superoxide Dismutase, EC 1.15.1.1
   2 H+ + 2 superoxide => Hydrogen peroxide + O2  (cytosol)
   Genes: CCO5_RS04770
   KEGG R00275; MetaNetX MNXR104498

2. hydrogen peroxide reductase (thioredoxin), EC 1.11.1.7
   Hydrogen peroxide + Reduced thioredoxin => 2 H2O + Oxidized thioredoxin  (cytosol)
   Genes: WP_002815035.1 or FOC43_RS01610 [WP_002777379.1] or CCO5_RS02965 or WP_002778824.1 or FOC43_RS07780 [WP_002778823.1]
   MetaNetX MNXR84323

3. Hydrogen-Peroxide:Hydrogen-Peroxide Oxidoreductase Ec:1.11.1.6
   2 Hydrogen peroxide => 2 H2O + O2  (cytosol)
   Genes: (WP_002783865.1 or CCO5_RS07615) or (WP_002783865.1 or CCO5_RS07615)
   MetaNetX MNXR1045

Subsystem: ROS detoxification